Nitrogen Metabolism in Escherichia coli str. K-12 substr. MG1655
Subsystem of E. coli iJR904 (bioasp/meneco), a genome-scale metabolic model of Escherichia coli str. K-12 substr. MG1655. It holds 3 reactions and 3 genes.

reaction | equation | compartment | EC | gene rule | PMID
allantoinase | Allantoin + H2O → Allantoate + H+ | cytosol | 3.5.2.5 | allB | -
Ureidoglycolate hydrolase | 2 H+ + H2O + (-)-Ureidoglycolate → CO2 + Glyoxylate + 2 Ammonium | cytosol | 3.5.3.19 | allA | -
Cyanate aminohydrolase | Cyanate + 3 H+ + Bicarbonate → 2 CO2 + Ammonium | cytosol | 4.2.1.104 | cynS | -

Genes: allB, allA, cynS